Amino sugar and nucleotide sugar metabolism - Rickettsia rickettsii Colombia
KEGG pathway rrc00520
Organism: Rickettsia rickettsii Colombia (Prokaryotes > Bacteria > Alphaproteobacteria > Rickettsia)
Projected from a reference pathway through KEGG orthologs, so not all of it need apply to this organism.
Class: Metabolism > Glycan biosynthesis and metabolism

[GDP-Man biosynthesis, Man => GDP-Man (module M01015, partly present)]
1. D-Mannose => D-Mannose 6-phosphate. Reaction R01326. No gene is listed for this step.
2. D-Mannose 6-phosphate <=> D-Mannose 1-phosphate (R01818, EC 5.4.2.8). Catalysed by phosphomannomutase: RPL_03720.
3. D-Mannose 1-phosphate <=> GDP-mannose. GTP + D-Mannose 1-phosphate <=> Diphosphate + GDP-mannose (R00885, EC 2.7.7.13). Catalysed by mannose-1-phosphate guanylyltransferase: RPL_05780.

[Further reactions]
* N-Acetyl-alpha-D-glucosamine 1-phosphate => UDP-N-acetyl-alpha-D-glucosamine. UTP + N-Acetyl-alpha-D-glucosamine 1-phosphate <=> Diphosphate + UDP-N-acetyl-alpha-D-glucosamine (R00416, EC 2.7.7.23). Catalysed by UDP-N-acetylglucosamine pyrophosphorylase: RPL_04370.
* UDP-N-acetyl-alpha-D-glucosamine => UDP-N-acetyl-3-(1-carboxyvinyl)-D-glucosamine. Phosphoenolpyruvate + UDP-N-acetyl-alpha-D-glucosamine <=> UDP-N-acetyl-3-(1-carboxyvinyl)-D-glucosamine + Orthophosphate (R00660, EC 2.5.1.7). Catalysed by UDP-N-acetylglucosamine 1-carboxyvinyltransferase: RPL_04930.
* UDP-N-acetyl-3-(1-carboxyvinyl)-D-glucosamine => UDP-N-acetylmuramate. UDP-N-acetylmuramate + NAD+ <=> UDP-N-acetyl-3-(1-carboxyvinyl)-D-glucosamine + NADH + H+ (R03191, EC 1.3.1.98). Catalysed by UDP-N-acetylmuramate dehydrogenase: murB (RPL_01875).
* UDP-N-acetyl-3-(1-carboxyvinyl)-D-glucosamine => UDP-N-acetylmuramate. UDP-N-acetylmuramate + NADP+ <=> UDP-N-acetyl-3-(1-carboxyvinyl)-D-glucosamine + NADPH + H+ (R03192, EC 1.3.1.98). Catalysed by UDP-N-acetylmuramate dehydrogenase: murB.
* UDP-glucose => UDP-glucuronate. UDP-glucose + H2O + 2 NAD+ <=> UDP-glucuronate + 2 NADH + 2 H+ (R00286, EC 1.1.1.22). Catalysed by UDPglucose 6-dehydrogenase: RPL_06675.
* UDP-glucose <=> UDP-alpha-D-galactose (R00291, EC 5.1.3.2). Catalysed by UDP-glucose 4-epimerase: RPL_02575.
